SRR9274623.asm1 (Gibbons-Lab/2021_microbiome_course_data): Threonine and Lysine Metabolism
Organism: an organism or community that the file does not name
16 reactions and 19 genes.
The model file names no subsystems; reactions are grouped by the subsystem or pathway that their identifiers have in BiGG, VMH, KEGG or MetaCyc, so a group may be only a fragment of its pathway.

1. Aspartate kinase, EC 2.7.2.4
   L-Aspartate + ATP <-> 4-Phospho-L-aspartate + ADP  (cytosol)
   Genes: k141_24_34 or k141_30_156
   Rhea 23776, 23777; KEGG R00480; MetaNetX MNXR96085

2. Aspartate-semialdehyde dehydrogenase, EC 1.2.1.11
   L-Aspartate 4-semialdehyde + Nicotinamide adenine dinucleotide phosphate + Phosphate <-> 4-Phospho-L-aspartate + H+ + Nicotinamide adenine dinucleotide phosphate - reduced  (cytosol)
   Genes: k141_30_158
   Rhea 24284, 24285; KEGG R02291; MetaNetX MNXR96039

3. L-allo-threonine dehydrogenase, EC 1.1.1.381
   L-Allo-threonine + Nicotinamide adenine dinucleotide phosphate <-> L-2-Amino-3-oxobutanoate + H+ + Nicotinamide adenine dinucleotide phosphate - reduced  (cytosol)
   Rhea 30055, 30056; KEGG R10851; MetaNetX MNXR96121

4. Homoserine dehydrogenase (NADPH), EC 1.1.1.3
   L-Homoserine + Nicotinamide adenine dinucleotide phosphate <-> L-Aspartate 4-semialdehyde + H+ + Nicotinamide adenine dinucleotide phosphate - reduced  (cytosol)
   Genes: k141_30_156 or k141_31_79
   Rhea 15761, 15762; KEGG R01775; MetaNetX MNXR100734

5. Dihydrodipicolinate synthase
   L-Aspartate 4-semialdehyde + Pyruvate -> 2,3-Dihydrodipicolinate + 2 H2O + H+  (cytosol)
   Genes: k141_24_8
   Rhea 14845, 14846; MetaNetX MNXR125801

6. Dihydrodipicolinate reductase (NADPH), EC 1.3.1.26
   2,3-Dihydrodipicolinate + H+ + Nicotinamide adenine dinucleotide phosphate - reduced -> Nicotinamide adenine dinucleotide phosphate + 2,3,4,5-Tetrahydrodipicolinate  (cytosol)
   Genes: k141_24_14
   MetaNetX MNXR134418

7. Tetrahydrodipicolinate succinylase, EC 2.3.1.117
   H2O + Succinyl-CoA + 2,3,4,5-Tetrahydrodipicolinate -> Coenzyme A + N-Succinyl-2-L-amino-6-oxoheptanedioate  (cytosol)
   Genes: k141_14_212
   Rhea 17325, 17326; KEGG R04365; MetaNetX MNXR104806

8. Succinyldiaminopimelate transaminase, EC 2.6.1.17
   2-Oxoglutarate + N-Succinyl-LL-2,6-diaminoheptanedioate <-> L-Glutamate + N-Succinyl-2-L-amino-6-oxoheptanedioate  (cytosol)
   Genes: k141_18_88 or k141_23_89 or k141_33_83 or k141_5_54
   Rhea 11960, 11961; KEGG R04475; MetaNetX MNXR104301

9. Homoserine kinase, EC 2.7.1.39
   ATP + L-Homoserine -> ADP + H+ + O-Phospho-L-homoserine  (cytosol)
   Genes: k141_11_27
   Rhea 13985, 13986; KEGG R01771; MetaNetX MNXR100737

10. Threonine synthase, EC 4.2.3.1
   H2O + O-Phospho-L-homoserine -> Phosphate + L-Threonine  (cytosol)
   Genes: k141_33_102
   Rhea 10840, 10841; KEGG R01466; MetaNetX MNXR104846

11. Threonine aldolase, EC 4.1.2.48, 4.1.2.5
   L-Threonine -> Acetaldehyde + Glycine  (cytosol)
   Genes: k141_14_148 or k141_33_103
   Rhea 19625, 19626; KEGG R00751; MetaNetX MNXR104833

12. Phospho-L-threonine phosphatase (periplasmic), EC 3.1.3
   H2O + L-Threonine O-3-phosphate -> Phosphate + L-Threonine  (periplasm)
   Genes: k141_32_31
   Rhea 30579, 30580; MetaNetX MNXR103332

13. Succinyl-diaminopimelate desuccinylase, EC 3.5.1.18
   H2O + N-Succinyl-LL-2,6-diaminoheptanedioate -> LL-2,6-Diaminoheptanedioate + Succinate  (cytosol)
   Genes: k141_5_60
   Rhea 22608, 22609; KEGG R02734; MetaNetX MNXR104300

14. Diaminopimelate epimerase, EC 5.1.1.7
   LL-2,6-Diaminoheptanedioate <-> Meso-2,6-Diaminoheptanedioate  (cytosol)
   Genes: k141_23_21
   Rhea 15393, 15394; KEGG R02735; MetaNetX MNXR97143

15. Diaminopimelate decarboxylase, EC 4.1.1.20
   Meso-2,6-Diaminoheptanedioate + H+ -> CO2 + L-Lysine  (cytosol)
   Genes: k141_31_78
   Rhea 15101, 15102; KEGG R00451; MetaNetX MNXR97141

16. L-allo-Threonine Aldolase
   L-Allo-threonine -> Acetaldehyde + Glycine  (cytosol)
   Genes: k141_33_103

Genes: k141_30_158, k141_24_34, k141_30_156, k141_31_78, k141_23_21, k141_24_14, k141_24_8, k141_31_79, k141_11_27, k141_32_31, k141_5_60, k141_18_88, k141_23_89, k141_33_83, k141_5_54, k141_14_212, k141_14_148, k141_33_103, k141_33_102